# Purine metabolism - Flavobacteriaceae bacterium UJ101
KEGG pathway fbu00230
Organism: Flavobacteriaceae bacterium UJ101 (Prokaryotes > Bacteria > Bacteroidota > unclassified Flavobacteriaceae)
Genes are placed on KEGG's reference pathway by orthology. The organism may not use every step.
Class: Metabolism > Nucleotide metabolism

Guanine ribonucleotide biosynthesis, IMP => GDP,GTP (module M00050, complete in this genome)
Step 1: IMP => Xanthosine 5'-phosphate. IMP + NAD+ + H2O <=> Xanthosine 5'-phosphate + NADH + H+ (R01130, EC 1.1.1.205). Catalysed by IMP dehydrogenase: guaB (UJ101_00842).
Step 2: Xanthosine 5'-phosphate => GMP. ATP + Xanthosine 5'-phosphate + Ammonia <=> AMP + Diphosphate + GMP (R01230, EC 6.3.5.2). Catalysed by GMP synthase (glutamine-hydrolysing): guaA|GMPS (UJ101_00843). Alternatively: ATP + Xanthosine 5'-phosphate + L-Glutamine + H2O <=> AMP + Diphosphate + GMP + L-Glutamate (R01231, EC 6.3.5.2). Catalysed by GMP synthase (glutamine-hydrolysing): guaA|GMPS.
Step 3: GMP <=> GDP. ATP + GMP <=> ADP + GDP (R00332, EC 2.7.4.8). Catalysed by guanylate kinase: gmk (UJ101_01352).
Step 4: GDP <=> GTP. ATP + GDP <=> ADP + GTP (R00330, EC 2.7.4.6). Catalysed by nucleoside-diphosphate kinase: ndk|NME (UJ101_02725).

Adenine ribonucleotide biosynthesis, IMP => ADP,ATP (module M00049, complete in this genome)
Step 1: IMP => N6-(1,2-Dicarboxyethyl)-AMP. GTP + IMP + L-Aspartate <=> GDP + Orthophosphate + N6-(1,2-Dicarboxyethyl)-AMP (R01135, EC 6.3.4.4). Catalysed by adenylosuccinate synthase: purA|ADSS (UJ101_01926).
Step 2: N6-(1,2-Dicarboxyethyl)-AMP => AMP. N6-(1,2-Dicarboxyethyl)-AMP <=> Fumarate + AMP (R01083, EC 4.3.2.2). Catalysed by adenylosuccinate lyase: purB|ADSL (UJ101_00332).
Step 3: AMP <=> ADP. ATP + AMP <=> 2 ADP (R00127, EC 2.7.4.3). Catalysed by adenylate kinase: adk|AK (UJ101_00796).
Step 4: ADP <=> ATP. ATP + NDP <=> ADP + Nucleoside triphosphate (R00331, EC 2.7.4.6). Catalysed by nucleoside-diphosphate kinase: ndk|NME.

Deoxyribonucleotide biosynthesis, ADP/GDP/CDP/UDP => dATP/dGTP/dCTP/dUTP (module M00053, complete in this genome)
Step 1: ADP => dADP. dADP + Thioredoxin disulfide + H2O <=> Thioredoxin + ADP (R02017, EC 1.17.4.1). Catalysed by ribonucleoside-diphosphate reductase alpha chain: nrdA|nrdE (UJ101_00025), UJ101_02648; ribonucleoside-diphosphate reductase beta chain: nrdB|nrdF (UJ101_00024).
Step 2: dADP <=> dATP. ATP + dADP <=> ADP + dATP (R01137, EC 2.7.4.6). Catalysed by nucleoside-diphosphate kinase: ndk|NME.
Step 3: New starting compound: GDP => dGDP. dGDP + Thioredoxin disulfide + H2O <=> GDP + Thioredoxin (R02019, EC 1.17.4.1). Catalysed by ribonucleoside-diphosphate reductase alpha chain: nrdA|nrdE, UJ101_02648; ribonucleoside-diphosphate reductase beta chain: nrdB|nrdF.
Step 4: dGDP <=> dGTP. ATP + dGDP <=> ADP + dGTP (R01857, EC 2.7.4.6). Catalysed by nucleoside-diphosphate kinase: ndk|NME.
Step 5: New starting compound: CDP => dCDP. dCDP + Thioredoxin disulfide + H2O <=> Thioredoxin + CDP (R02024, EC 1.17.4.1). Catalysed by ribonucleoside-diphosphate reductase alpha chain: nrdA|nrdE, UJ101_02648; ribonucleoside-diphosphate reductase beta chain: nrdB|nrdF.
Step 6: dCDP => dCTP. ATP + dCDP <=> ADP + dCTP (R02326, EC 2.7.4.6). Catalysed by nucleoside-diphosphate kinase: ndk|NME.
Step 7: New starting compound: UDP => dUDP. dUDP + Thioredoxin disulfide + H2O <=> Thioredoxin + UDP (R02018, EC 1.17.4.1). Catalysed by ribonucleoside-diphosphate reductase alpha chain: nrdA|nrdE, UJ101_02648; ribonucleoside-diphosphate reductase beta chain: nrdB|nrdF.
Step 8: dUDP => dUTP. ATP + dUDP <=> ADP + dUTP (R02331, EC 2.7.4.6). Catalysed by nucleoside-diphosphate kinase: ndk|NME.

De novo purine biosynthesis, PRPP + glutamine => IMP (module M00048, partly present)
Step 1: 5-Phospho-alpha-D-ribose 1-diphosphate + L-Glutamine => 5-Phosphoribosylamine. 5-Phosphoribosylamine + Diphosphate + L-Glutamate <=> L-Glutamine + 5-Phospho-alpha-D-ribose 1-diphosphate + H2O (R01072, EC 2.4.2.14). Catalysed by amidophosphoribosyltransferase: UJ101_02612.
Step 2: 5-Phosphoribosylamine => 5'-Phosphoribosylglycinamide. ATP + 5-Phosphoribosylamine + Glycine <=> ADP + Orthophosphate + 5'-Phosphoribosylglycinamide (R04144, EC 6.3.4.13). Catalysed by phosphoribosylamine---glycine ligase: purD (UJ101_00066).
Step 3: 5'-Phosphoribosylglycinamide => 5'-Phosphoribosyl-N-formylglycinamide. 10-Formyltetrahydrofolate + 5'-Phosphoribosylglycinamide <=> Tetrahydrofolate + 5'-Phosphoribosyl-N-formylglycinamide (R04325, EC 2.1.2.2). Catalysed by phosphoribosylglycinamide formyltransferase 1: purN (UJ101_00069).
Step 4: 5'-Phosphoribosyl-N-formylglycinamide => 2-(Formamido)-N1-(5'-phosphoribosyl)acetamidine. ATP + 5'-Phosphoribosyl-N-formylglycinamide + L-Glutamine + H2O <=> ADP + Orthophosphate + 2-(Formamido)-N1-(5'-phosphoribosyl)acetamidine + L-Glutamate (R04463, EC 6.3.5.3). Catalysed by phosphoribosylformylglycinamidine synthase: purL|PFAS (UJ101_02608).
Step 5: 2-(Formamido)-N1-(5'-phosphoribosyl)acetamidine => Aminoimidazole ribotide. ATP + 2-(Formamido)-N1-(5'-phosphoribosyl)acetamidine <=> ADP + Orthophosphate + Aminoimidazole ribotide (R04208, EC 6.3.3.1). Catalysed by phosphoribosylformylglycinamidine cyclo-ligase: purM (UJ101_02614).
Step 6: Aminoimidazole ribotide => 5-Carboxyamino-1-(5-phospho-D-ribosyl)imidazole. Reaction R07404. No gene is listed for this step.
Step 7: 5-Carboxyamino-1-(5-phospho-D-ribosyl)imidazole <=> 1-(5-Phospho-D-ribosyl)-5-amino-4-imidazolecarboxylate (R07405, EC 5.4.99.18). Catalysed by 5-(carboxyamino)imidazole ribonucleotide mutase: purE (UJ101_02609).
Step 8: 1-(5-Phospho-D-ribosyl)-5-amino-4-imidazolecarboxylate <=> 1-(5'-Phosphoribosyl)-5-amino-4-(N-succinocarboxamide)-imidazole. ATP + 1-(5-Phospho-D-ribosyl)-5-amino-4-imidazolecarboxylate + L-Aspartate <=> ADP + Orthophosphate + 1-(5'-Phosphoribosyl)-5-amino-4-(N-succinocarboxamide)-imidazole (R04591, EC 6.3.2.6). Catalysed by phosphoribosylaminoimidazole-succinocarboxamide synthase: purC (UJ101_02610).
Step 9: 1-(5'-Phosphoribosyl)-5-amino-4-(N-succinocarboxamide)-imidazole <=> 1-(5'-Phosphoribosyl)-5-amino-4-imidazolecarboxamide. 1-(5'-Phosphoribosyl)-5-amino-4-(N-succinocarboxamide)-imidazole <=> Fumarate + 1-(5'-Phosphoribosyl)-5-amino-4-imidazolecarboxamide (R04559, EC 4.3.2.2). Catalysed by adenylosuccinate lyase: purB|ADSL.
Step 10: 1-(5'-Phosphoribosyl)-5-amino-4-imidazolecarboxamide => 1-(5'-Phosphoribosyl)-5-formamido-4-imidazolecarboxamide. 10-Formyltetrahydrofolate + 1-(5'-Phosphoribosyl)-5-amino-4-imidazolecarboxamide <=> Tetrahydrofolate + 1-(5'-Phosphoribosyl)-5-formamido-4-imidazolecarboxamide (R04560, EC 2.1.2.3). Catalysed by phosphoribosylaminoimidazolecarboxamide formyltransferase / IMP cyclohydrolase: purH (UJ101_00068).
Step 11: 1-(5'-Phosphoribosyl)-5-formamido-4-imidazolecarboxamide <=> IMP. IMP + H2O <=> 1-(5'-Phosphoribosyl)-5-formamido-4-imidazolecarboxamide (R01127, EC 3.5.4.10). Catalysed by phosphoribosylaminoimidazolecarboxamide formyltransferase / IMP cyclohydrolase: purH.

Guanine ribonucleotide degradation, GMP => Urate (module M00959, partly present)
Step 1: GMP => Guanosine. GMP + H2O <=> Guanosine + Orthophosphate (R01227, EC 3.1.3.5). Catalysed by 5'-nucleotidase: UJ101_00521; 5'/3'-nucleotidase: surE (UJ101_01986).
Step 2: Guanosine <=> Guanine. Guanosine + Orthophosphate <=> Guanine + alpha-D-Ribose 1-phosphate (R02147, EC 2.4.2.1). Catalysed by purine-nucleoside phosphorylase: deoD (UJ101_01689).
Step 3: Guanine => Xanthine. Reaction R01676. No gene is listed for this step.
Step 4: Xanthine => Urate. Reaction R02103 or R02107. No gene is listed for this step.

Further reactions
  IMP => Inosine. IMP + H2O <=> Inosine + Orthophosphate (R01126, EC 3.1.3.5). Catalysed by 5'-nucleotidase: UJ101_00521; 5'/3'-nucleotidase: surE.
  AMP => Adenosine. AMP + H2O <=> Adenosine + Orthophosphate (R00183, EC 3.1.3.5). Catalysed by 5'-nucleotidase: UJ101_00521; 5'/3'-nucleotidase: surE.
  Inosine <=> Hypoxanthine. Inosine + Orthophosphate <=> Hypoxanthine + alpha-D-Ribose 1-phosphate (R01863, EC 2.4.2.1). Catalysed by purine-nucleoside phosphorylase: deoD.
  D-Ribose 5-phosphate => 5-Phospho-alpha-D-ribose 1-diphosphate. ATP + D-Ribose 5-phosphate <=> AMP + 5-Phospho-alpha-D-ribose 1-diphosphate (R01049, EC 2.7.6.1). Catalysed by ribose-phosphate pyrophosphokinase: PRPS|prsA (UJ101_01222).
  1-(5'-Phosphoribosyl)-5-amino-4-imidazolecarboxamide <=> 5-Amino-4-imidazolecarboxyamide. 1-(5'-Phosphoribosyl)-5-amino-4-imidazolecarboxamide + Diphosphate <=> 5-Amino-4-imidazolecarboxyamide + 5-Phospho-alpha-D-ribose 1-diphosphate (R04378, EC 2.4.2.7). Catalysed by adenine phosphoribosyltransferase: APRT|apt (UJ101_00897).
  Adenine => Hypoxanthine. Adenine + H2O <=> Hypoxanthine + Ammonia (R01244, EC 3.5.4.2). Catalysed by adenine deaminase: ade (UJ101_00682).
  Hypoxanthine => IMP. IMP + Diphosphate <=> Hypoxanthine + 5-Phospho-alpha-D-ribose 1-diphosphate (R01132, EC 2.4.2.8). Catalysed by hypoxanthine phosphoribosyltransferase: hprT|hpt|HPRT1 (UJ101_00797).
  Adenine <=> Deoxyadenosine. Deoxyadenosine + Orthophosphate <=> Adenine + 2-Deoxy-D-ribose 1-phosphate (R02557, EC 2.4.2.1). Catalysed by purine-nucleoside phosphorylase: deoD.
  Deoxyadenosine => dAMP. ATP + Deoxyadenosine <=> ADP + dAMP (R02089, EC 2.7.1.76). Catalysed by deoxyadenosine/deoxycytidine kinase: UJ101_02341.
  dAMP <=> dADP. ATP + dAMP <=> ADP + dADP (R01547, EC 2.7.4.3). Catalysed by adenylate kinase: adk|AK.
  dAMP <=> Deoxyadenosine. dAMP + H2O <=> Deoxyadenosine + Orthophosphate (R02088, EC 3.1.3.5). Catalysed by 5'-nucleotidase: UJ101_00521; 5'/3'-nucleotidase: surE.
  Deoxyinosine <=> Hypoxanthine. Deoxyinosine + Orthophosphate <=> Hypoxanthine + 2-Deoxy-D-ribose 1-phosphate (R02748, EC 2.4.2.1). Catalysed by purine-nucleoside phosphorylase: deoD.
  AMP <=> Adenine. AMP + Diphosphate <=> Adenine + 5-Phospho-alpha-D-ribose 1-diphosphate (R00190, EC 2.4.2.7). Catalysed by adenine phosphoribosyltransferase: APRT|apt.
  Adenosine <=> Adenine. Adenosine + Orthophosphate <=> Adenine + alpha-D-Ribose 1-phosphate (R01561, EC 2.4.2.1). Catalysed by purine-nucleoside phosphorylase: deoD.
  Xanthine => Xanthosine 5'-phosphate. Xanthosine 5'-phosphate + Diphosphate <=> Xanthine + 5-Phospho-alpha-D-ribose 1-diphosphate (R02142, EC 2.4.2.8). Catalysed by hypoxanthine phosphoribosyltransferase: hprT|hpt|HPRT1.
  Xanthosine 5'-phosphate => Xanthosine. Xanthosine 5'-phosphate + H2O <=> Xanthosine + Orthophosphate (R02719, EC 3.1.3.5). Catalysed by 5'-nucleotidase: UJ101_00521; 5'/3'-nucleotidase: surE.
  Xanthosine <=> Xanthine. Xanthosine + Orthophosphate <=> Xanthine + alpha-D-Ribose 1-phosphate (R02297, EC 2.4.2.1). Catalysed by purine-nucleoside phosphorylase: deoD.
  Guanine => GMP. GMP + Diphosphate <=> Guanine + 5-Phospho-alpha-D-ribose 1-diphosphate (R01229, EC 2.4.2.8). Catalysed by hypoxanthine phosphoribosyltransferase: hprT|hpt|HPRT1.
  dGTP => dGMP. dGTP + H2O <=> dGMP + Diphosphate (R01855, EC 3.6.1.-). Catalysed by XTP/dITP diphosphohydrolase: rdgB (UJ101_00212).
  dGMP <=> Deoxyguanosine. dGMP + H2O <=> Deoxyguanosine + Orthophosphate (R01968, EC 3.1.3.5). Catalysed by 5'-nucleotidase: UJ101_00521; 5'/3'-nucleotidase: surE.
  dGMP <=> dGDP. ATP + dGMP <=> ADP + dGDP (R02090, EC 2.7.4.8). Catalysed by guanylate kinase: gmk.
  N6-Succino-2-amino-2'-deoxyadenylate => dZMP. N6-Succino-2-amino-2'-deoxyadenylate <=> dZMP + Fumarate (R12851, EC 4.3.2.2). Catalysed by adenylosuccinate lyase: purB|ADSL.
  dZMP => dZDP. dZMP + ATP <=> dZDP + ADP (R12852, EC 2.7.4.8). Catalysed by guanylate kinase: gmk.
  dZDP => dZTP. dZDP + ATP <=> dZTP + ADP (R12853, EC 2.7.4.6). Catalysed by nucleoside-diphosphate kinase: ndk|NME.
  Deoxyguanosine <=> Guanine. Deoxyguanosine + Orthophosphate <=> Guanine + 2-Deoxy-D-ribose 1-phosphate (R01969, EC 2.4.2.1). Catalysed by purine-nucleoside phosphorylase: deoD.
  dGTP => Deoxyguanosine. dGTP + H2O <=> Deoxyguanosine + Triphosphate (R01856, EC 3.1.5.1). Catalysed by dGTPase: dgt (UJ101_01649).
  GTP => Guanosine 3'-diphosphate 5'-triphosphate. ATP + GTP <=> AMP + Guanosine 3'-diphosphate 5'-triphosphate (R00429, EC 2.7.6.5). Catalysed by GTP diphosphokinase / guanosine-3',5'-bis(diphosphate) 3'-diphosphatase: relA (UJ101_00168).
  Guanosine 3'-diphosphate 5'-triphosphate <=> Guanosine 3',5'-bis(diphosphate). Guanosine 3'-diphosphate 5'-triphosphate + H2O <=> Guanosine 3',5'-bis(diphosphate) + Orthophosphate (R03409, EC 3.6.1.11, 3.6.1.40). Catalysed by exopolyphosphatase / guanosine-5'-triphosphate,3'-diphosphate pyrophosphatase: ppx-gppA (UJ101_00013).
  Guanosine 3',5'-bis(diphosphate) <=> GDP. Guanosine 3',5'-bis(diphosphate) + H2O <=> GDP + Diphosphate (R00336, EC 3.1.7.2). Catalysed by GTP diphosphokinase / guanosine-3',5'-bis(diphosphate) 3'-diphosphatase: relA.
  IDP <=> ITP. ATP + IDP <=> ADP + ITP (R00722, EC 2.7.4.6). Catalysed by nucleoside-diphosphate kinase: ndk|NME.
  ITP => IMP. ITP + H2O <=> IMP + Diphosphate (R00720, EC 3.6.1.66). Catalysed by XTP/dITP diphosphohydrolase: rdgB.
  XTP => Xanthosine 5'-phosphate. XTP + H2O <=> Xanthosine 5'-phosphate + Diphosphate (R02720, EC 3.6.1.66). Catalysed by XTP/dITP diphosphohydrolase: rdgB.
  dIDP <=> dITP. ATP + dIDP <=> ADP + dITP (R03530, EC 2.7.4.6). Catalysed by nucleoside-diphosphate kinase: ndk|NME.
  dITP => 2'-Deoxyinosine 5'-phosphate. dITP + H2O <=> 2'-Deoxyinosine 5'-phosphate + Diphosphate (R03531, EC 3.6.1.66). Catalysed by XTP/dITP diphosphohydrolase: rdgB.
  3'-AMP => Adenosine. 3'-AMP + H2O <=> Adenosine + Orthophosphate (R01562, EC 3.1.3.6). Catalysed by 5'/3'-nucleotidase: surE.
  Guanosine 3'-phosphate => Guanosine. Guanosine 3'-phosphate + H2O <=> Guanosine + Orthophosphate (R02148, EC 3.1.3.6). Catalysed by 5'/3'-nucleotidase: surE.
  Sulfate => Adenylyl sulfate. ATP + Sulfate <=> Diphosphate + Adenylyl sulfate (R00529, EC 2.7.7.4). Catalysed by sulfate adenylyltransferase subunit 1: cysN (UJ101_00325); sulfate adenylyltransferase subunit 2: cysD (UJ101_00326).

Modules complete in this genome
  Adenine ribonucleotide biosynthesis, IMP => ADP,ATP (M00049)
  Guanine ribonucleotide biosynthesis, IMP => GDP,GTP (M00050)
  Deoxyribonucleotide biosynthesis, ADP/GDP/CDP/UDP => dATP/dGTP/dCTP/dUTP (M00053)
  PRPP biosynthesis, ribose-5P => PRPP (M00005)
